methyl ketone biosynthesis (engineered) in Lachnobacterium bovis NK4B19
Subsystem of Lachnobacterium_bovis_NK4B19_[LacbovNK4B19_FD]-draft (thh32/MiMiC2), a genome-scale metabolic model of Lachnobacterium bovis NK4B19. It holds 46 reactions and 2 genes.

- NAD + (S)-3-Hydroxybutyryl-CoA <=> H+ + NADH + Acetoacetyl-CoA in the cytosol. (S)-3-Hydroxybutanoyl-CoA:NAD+ oxidoreductase (EC 1.1.1.35), encoded by scaffold00006_20334_19495.
- 3-Hydroxypropanoyl-CoA <=> H2O + Acrylyl-CoA in the cytosol. 3-Hydroxypropionyl-CoA hydro-lyase (EC 4.2.1.17), encoded by scaffold00006_20334_19495 and scaffold00029_26663_27433.
- 3-Hydroxyisovaleryl-CoA <=> H2O + H+ + Dimethylacryloyl-CoA in the cytosol. 3-Hydroxyisopentyl-CoA hydro-lyase (EC 4.2.1.17), encoded by scaffold00006_20334_19495 and scaffold00029_26663_27433.
- (S)-3-Hydroxydodecanoyl-CoA <=> H2O + (2E)-Dodecenoyl-CoA in the cytosol. (S)-3-Hydroxydodecanoyl-CoA hydro-lyase (EC 4.2.1.17), encoded by scaffold00006_20334_19495 and scaffold00029_26663_27433.
- 2-methyl-3-hydroxy-butyryl-CoA <=> H2O + Tiglyl-CoA in the cytosol. (2S,3S)-3-Hydroxy-2-methylbutanoyl-CoA hydro-liase (EC 4.2.1.17), encoded by scaffold00006_20334_19495 and scaffold00029_26663_27433.
- H2O + H+ + Tiglyl-CoA <=> 3-Hydroxy-2-methyl-butyryl-CoA in the cytosol. Enoyl-CoA-hydratase-1 (EC 4.2.1.17), encoded by scaffold00006_20334_19495 and scaffold00029_26663_27433.
- H2O + Methacrylyl-CoA <=> (S)-3-Hydroxyisobutyryl-CoA in the cytosol. (S)-3-Hydroxyisobutyryl-CoA hydro-lyase (EC 4.2.1.17), encoded by scaffold00006_20334_19495 and scaffold00029_26663_27433.
- NAD + (S)-3-Hydroxyhexadecanoyl-CoA <=> H+ + NADH + 3-Oxopalmitoyl-CoA in the cytosol. (S)-3-Hydroxyhexadecanoyl-CoA:NAD+ oxidoreductase (EC 1.1.1.35), encoded by scaffold00006_20334_19495.
- (S)-3-Hydroxyhexadecanoyl-CoA <=> H2O + (2E)-Hexadecenoyl-CoA in the cytosol. (S)-3-Hydroxyhexadecanoyl-CoA hydro-lyase (EC 4.2.1.17), encoded by scaffold00006_20334_19495 and scaffold00029_26663_27433.
- NAD + (S)-3-Hydroxydodecanoyl-CoA <=> H+ + NADH + 3-Oxododecanoyl-CoA in the cytosol. (S)-3-Hydroxydodecanoyl-CoA:NAD+ oxidoreductase (EC 1.1.1.35), encoded by scaffold00006_20334_19495.
- NAD + (S)-Hydroxydecanoyl-CoA <=> H+ + NADH + 3-Oxodecanoyl-CoA in the cytosol. (S)-Hydroxydecanoyl-CoA:NAD+ oxidoreductase (EC 1.1.1.35), encoded by scaffold00006_20334_19495.
- (S)-Hydroxydecanoyl-CoA <=> H2O + (2E)-Decenoyl-CoA in the cytosol. (S)-Hydroxydecanoyl-CoA hydro-lyase (EC 4.2.1.17), encoded by scaffold00006_20334_19495 and scaffold00029_26663_27433.
- NAD + (S)-Hydroxyoctanoyl-CoA <=> H+ + NADH + 3-Oxooctanoyl-CoA in the cytosol. (S)-Hydroxyoctanoyl-CoA:NAD+ oxidoreductase (EC 1.1.1.35), encoded by scaffold00006_20334_19495.
- (S)-Hydroxyoctanoyl-CoA <=> H2O + (2E)-Octenoyl-CoA in the cytosol. (S)-Hydroxyoctanoyl-CoA hydro-lyase (EC 4.2.1.17), encoded by scaffold00006_20334_19495 and scaffold00029_26663_27433.
- NAD + (S)-Hydroxyhexanoyl-CoA <=> H+ + NADH + 3-Oxohexanoyl-CoA in the cytosol. (S)-Hydroxyhexanoyl-CoA:NAD+ oxidoreductase (EC 1.1.1.35), encoded by scaffold00006_20334_19495.
- (S)-Hydroxyhexanoyl-CoA <=> H2O + (2E)-Hexenoyl-CoA in the cytosol. (S)-Hydroxyhexanoyl-CoA hydro-lyase (EC 4.2.1.17), encoded by scaffold00006_20334_19495 and scaffold00029_26663_27433.
- NAD + 3alpha,7alpha,24-Trihydroxy-5beta-cholestanoyl-CoA <=> H+ + NADH + 3alpha,7alpha-Dihydroxy-5beta-24-oxocholestanoyl-CoA in the cytosol. 3alpha,7alpha,24-trihydroxy-5beta-cholestanoyl-CoA:NAD+ oxidoreductase (EC 1.1.1.35), encoded by scaffold00006_20334_19495.
- NAD + 3alpha,7alpha,12alpha,24-Tetrahydroxy-5beta-cholestanoyl-CoA <=> H+ + NADH + 3alpha,7alpha,12alpha-Trihydroxy-5beta-24-oxocholestanoyl-CoA in the cytosol. 3alpha,7alpha,12alpha,24-tetrahydroxy-5beta-cholestanoyl-CoA:NAD+ oxidoreductase (EC 1.1.1.35), encoded by scaffold00006_20334_19495.
- NAD + (24R,25R)-3alpha,7alpha,12alpha,24-Tetrahydroxy-5beta-cholestan-26- oyl-CoA <=> H+ + NADH + 3alpha,7alpha,12alpha-Trihydroxy-5beta-24-oxocholestanoyl-CoA in the cytosol. 3alpha,7alpha,12alpha,24-tetrahydroxy-5beta-cholestanoyl-CoA:NAD+ oxidoreductase (EC 1.1.1.35), encoded by scaffold00006_20334_19495.
- NAD + (Hydroxymethylphenyl)succinyl-CoA <=> H+ + NADH + Benzoylsuccinyl-CoA in the cytosol. (3S)-3-Hydroxyacyl-CoA:NAD+ oxidoreductase (EC 1.1.1.35), encoded by scaffold00006_20334_19495.
- H2O + cis-2-Methyl-5-isopropylhexa-2,5-dienoyl-CoA <=> 3-Hydroxy-2,6-dimethyl-5-methylene-heptanoyl-CoA in the cytosol. cis-2-Methyl-5-isopropylhexa-2,5-dienoyl-CoA hydro-lyase (EC 4.2.1.17), encoded by scaffold00006_20334_19495 and scaffold00029_26663_27433.
- H2O + trans-2-Methyl-5-isopropylhexa-2,5-dienoyl-CoA <=> 3-Hydroxy-2,6-dimethyl-5-methylene-heptanoyl-CoA in the cytosol. trans-2-Methyl-5-isopropylhexa-2,5-dienoyl-CoA hydro-lyase (EC 4.2.1.17), encoded by scaffold00006_20334_19495 and scaffold00029_26663_27433.
- H+ + NADH + 3-Oxoadipyl-CoA => NAD + (3S)-3-Hydroxyadipyl-CoA in the cytosol. (S)-3-hydroxyacyl-CoA:NAD+ oxidoreductase (EC 1.1.1.157), encoded by scaffold00006_20334_19495.
- H2O + 5-Carboxy-2-pentenoyl-CoA <=> H+ + (3S)-3-Hydroxyadipyl-CoA in the cytosol. (3S)-3-hydroxyacyl-CoA hydro-lyase (EC 4.2.1.17), encoded by scaffold00006_20334_19495 and scaffold00029_26663_27433.
- NAD + (S)-3-Hydroxyacyl-CoA <=> H+ + NADH + 3-Oxoacyl-CoA in the cytosol. (3S)-3-Hydroxyacyl-CoA:NAD+ oxidoreductase (EC 1.1.1.35), encoded by scaffold00006_20334_19495.
- (S)-3-Hydroxyacyl-CoA <=> H2O + trans-2-Enoyl-CoA in the cytosol. (3S)-3-Hydroxyacyl-CoA hydro-lyase (EC 4.2.1.17), encoded by scaffold00006_20334_19495 and scaffold00029_26663_27433.
- (R)-3-Hydroxyacyl-CoA <=> H2O + cis-2,3-Dehydroacyl-CoA in the cytosol. (3R)-3-Hydroxyacyl-CoA hydro-lyase (EC 4.2.1.17), encoded by scaffold00006_20334_19495 and scaffold00029_26663_27433.
- H+ + NADH + 3-Oxotetradecanoyl-CoA => NAD + (S)-3-Hydroxytetradecanoyl-CoA in the cytosol. (S)-3-Hydroxytetradecanoyl-CoA:NAD+ oxidoreductase (EC 1.1.1.35), encoded by scaffold00006_20334_19495.
- (S)-3-Hydroxytetradecanoyl-CoA <=> H2O + (2E)-Tetradecenoyl-CoA in the cytosol. (S)-3-Hydroxytetradecanoyl-CoA hydro-lyase (EC 4.2.1.17), encoded by scaffold00006_20334_19495 and scaffold00029_26663_27433.
- 3-Hydroxy-OPC8-CoA <=> H2O + trans-2-Enoyl-OPC8-CoA in the cytosol. rxn07679 (EC 4.2.1.17), encoded by scaffold00006_20334_19495 and scaffold00029_26663_27433.
- NAD + 3-Hydroxy-OPC8-CoA <=> H+ + NADH + 3-Oxo-OPC8-CoA in the cytosol. rxn07680 (EC 1.1.1.35), encoded by scaffold00006_20334_19495.
- 3-Hydroxy-OPC6-CoA <=> H2O + trans-2-Enoyl-OPC6-CoA in the cytosol. rxn07683 (EC 4.2.1.17), encoded by scaffold00006_20334_19495 and scaffold00029_26663_27433.
- NAD + 3-Hydroxy-OPC6-CoA <=> H+ + NADH + 3-Oxo-OPC6-CoA in the cytosol. rxn07684 (EC 1.1.1.35), encoded by scaffold00006_20334_19495.
- 3-Hydroxy-OPC4-CoA <=> H2O + trans-2-Enoyl-OPC4-CoA in the cytosol. rxn07687 (EC 4.2.1.17), encoded by scaffold00006_20334_19495 and scaffold00029_26663_27433.
- NAD + 3-Hydroxy-OPC4-CoA <=> H+ + NADH + 3-Oxo-OPC4-CoA in the cytosol. rxn07688 (EC 1.1.1.35), encoded by scaffold00006_20334_19495.
- H2O + (2E)-5-Methylhexa-2,4-dienoyl-CoA <=> 3-Hydroxy-5-methylhex-4-enoyl-CoA in the cytosol. 3-hydroxy-5-methylhex-4-enoyl-CoA hydro-lyase (EC 4.2.1.17), encoded by scaffold00006_20334_19495 and scaffold00029_26663_27433.
- NAD + 3-Hydroxy-5-methylhex-4-enoyl-CoA <=> H+ + NADH + 5-Methyl-3-oxo-4-hexenoyl-CoA in the cytosol. 3-hydroxy-5-methylhex-4-enoyl-CoA:NAD+ oxidoreductase (EC 1.1.1.35), encoded by scaffold00006_20334_19495.
- (S)-3-Hydroxyoctadecanoyl-CoA <=> H2O + (2E)-Octadecenoyl-CoA in the cytosol. 3-hydroxyacyl-CoA dehydratase (3-hydroxyoctadecanoyl-CoA) (EC 4.2.1.17), encoded by scaffold00006_20334_19495 and scaffold00029_26663_27433.
- NAD + (S)-3-Hydroxyoctadecanoyl-CoA => H+ + NADH + 3-Oxostearoyl-CoA in the cytosol. 3-hydroxyacyl-CoA dehydrogenase (3-oxooctadecanoyl-CoA) (EC 1.1.1.35), encoded by scaffold00006_20334_19495.
- H+ + O2 + strcoa => H2O2 + (2E)-Octadecenoyl-CoA in the cytosol. acyl-CoA oxidase (octadecanoyl-CoA), peroxisomal (EC 1.3.3.6), no gene assigned.
- O2 + Palmitoyl-CoA => H2O2 + (2E)-Hexadecenoyl-CoA in the cytosol. acyl-CoA oxidase (hexadecanoyl-CoA), peroxisomal (EC 1.3.3.6), no gene assigned.
- O2 + Myristoyl-CoA => H2O2 + (2E)-Tetradecenoyl-CoA in the cytosol. acyl-CoA oxidase (EC 1.3.3.6), no gene assigned.
- O2 + Lauroyl-CoA => H2O2 + (2E)-Dodecenoyl-CoA in the cytosol. acyl-CoA oxidase (dodecanoyl-CoA), peroxisomal (EC 1.3.3.6), no gene assigned.
- O2 + Decanoyl-CoA => H2O2 + (2E)-Decenoyl-CoA in the cytosol. acyl-CoA oxidase (decanoyl-CoA), peroxisomal (EC 1.3.3.6), no gene assigned.
- H2O + H+ + Methacrylyl-CoA <=> 3-Hydroxyisobutyryl-CoA in the cytosol. Enoyl-CoA hydratase (EC 4.2.1.17), encoded by scaffold00006_20334_19495 and scaffold00029_26663_27433.
- NAD + (2R)-3-hydroxy-2-methylpropanoate <=> H+ + NADH + (2S)-2-methyl-3-oxopropanoate in the cytosol. 3-Hydroxy-2-methylpropanoate:NAD+ oxidoreductase (EC 1.1.1.35), encoded by scaffold00006_20334_19495.

Genes: scaffold00006_20334_19495, scaffold00029_26663_27433